Beta oxidation of unsaturated fatty acids (n-9) (mitochondrial) in Homo sapiens
Subsystem of blankName (kaist-sbml/BtaSBML2964), a genome-scale metabolic model of Homo sapiens. It holds 21 reactions and 14 genes.

- (13Z)-docosenoyl-CoA + FAD -> FADH2 + trans,cis-2,13-docosadienoyl-CoA in the mitochondria. MAR03218 (EC 1.3.8.7, 1.3.8.8, 1.3.8.9, 1.3.99.-), encoded by ACADVL or ACADL or ACADM or ACAD9.
- H2O + trans,cis-2,13-docosadienoyl-CoA -> 3(S)-hydroxy-13-cis-docosenoyl-CoA in the mitochondria. MAR03219 (EC 4.2.1.17), encoded by HADHA and EHHADH and ECHS1.
- 3(S)-hydroxy-13-cis-docosenoyl-CoA + NAD+ -> 3-oxo-13cis-docosenoyl-CoA + H+ + NADH in the mitochondria. MAR03220 (EC 1.1.1.35, 1.1.1.211), encoded by HSD17B10 and HADHA and HADH.
- 3-oxo-13cis-docosenoyl-CoA + CoA -> (11Z)-eicosenoyl-CoA + acetyl-CoA in the mitochondria. MAR03221 (EC 2.3.1.16, 1.1.1.211), encoded by HADHA and HADHB and ACAA2.
- (11Z)-eicosenoyl-CoA + FAD -> FADH2 + trans,cis-2,11-eicosadienoyl-CoA in the mitochondria. MAR03222 (EC 1.3.8.7, 1.3.8.8, 1.3.8.9, 1.3.99.-), encoded by ACADVL or ACADL or ACADM or ACAD9.
- H2O + trans,cis-2,11-eicosadienoyl-CoA -> 3(S)-hydroxy-11-cis-eicosenoyl-CoA in the mitochondria. MAR03223 (EC 4.2.1.17), encoded by HADHA and EHHADH and ECHS1.
- 3(S)-hydroxy-11-cis-eicosenoyl-CoA + NAD+ -> 3-oxo-11-cis-eicosenoyl-CoA + H+ + NADH in the mitochondria. MAR03224 (EC 1.1.1.35, 1.1.1.211), encoded by HSD17B10 and HADHA and HADH.
- 3-oxo-11-cis-eicosenoyl-CoA + CoA -> acetyl-CoA + oleoyl-CoA in the mitochondria. MAR03225 (EC 2.3.1.16, 1.1.1.211), encoded by HADHA and HADHB and ACAA2.
- FAD + oleoyl-CoA -> FADH2 + trans,cis-octadeca-2,9-dienoyl-CoA in the mitochondria. MAR03226 (EC 1.3.8.7, 1.3.8.8, 1.3.8.9, 1.3.99.-), encoded by ACADVL or ACADL or ACADM or ACAD9.
- H2O + trans,cis-octadeca-2,9-dienoyl-CoA -> (S)-3-hydroxyoleyleoyl-CoA in the mitochondria. MAR03227 (EC 4.2.1.17), encoded by HADHA and EHHADH and ECHS1.
- (S)-3-hydroxyoleyleoyl-CoA + NAD+ -> 3-oxooleoyl-CoA + H+ + NADH in the mitochondria. MAR03228 (EC 1.1.1.35, 1.1.1.211), encoded by HSD17B10 and HADHA and HADH.
- 3-oxooleoyl-CoA + CoA -> 7-hexadecenoyl-CoA + acetyl-CoA in the mitochondria. MAR03229 (EC 2.3.1.16, 1.1.1.211), encoded by HADHA and HADHB and ACAA2.
- 7-hexadecenoyl-CoA + FAD -> FADH2 + trans,cis-hexadeca-2,7-dienoyl-CoA in the mitochondria. MAR03230 (EC 1.3.8.7, 1.3.8.8, 1.3.8.9, 1.3.99.-), encoded by ACADVL or ACADL or ACADM or ACAD9. PMID 1047780, 8973539, 11135616.
- H2O + trans,cis-hexadeca-2,7-dienoyl-CoA -> (S)-3-hydroxy-7-hexadecenoyl-CoA in the mitochondria. MAR03231 (EC 4.2.1.17), encoded by HADHA and EHHADH and ECHS1. PMID 9920399, 10407780, 9568246, 7923814.
- (S)-3-hydroxy-7-hexadecenoyl-CoA + NAD+ -> 3-oxo-7-hexadecenoyl-CoA + H+ + NADH in the mitochondria. MAR03232 (EC 1.1.1.35, 1.1.1.211), encoded by HSD17B10 and HADHA and HADH. PMID 7923814, 8319713, 11427448, 9920399.
- 3-oxo-7-hexadecenoyl-CoA + CoA -> 5-tetradecenoyl-CoA + acetyl-CoA in the mitochondria. MAR03233 (EC 2.3.1.16, 1.1.1.211), encoded by HADHA and HADHB and ACAA2. PMID 7923814, 9920399, 9568246.
- 5-tetradecenoyl-CoA + FAD -> FADH2 + trans,cis-myristo-2,5-dienoyl-CoA in the mitochondria. MAR03234 (EC 1.3.8.7, 1.3.8.8, 1.3.8.9, 1.3.99.-), encoded by ACADVL or ACADL or ACADM or ACAD9. PMID 1047780, 8973539, 11135616.
- H2O + trans,cis-myristo-2,5-dienoyl-CoA -> cis-(3S)-hydroxytetradec-5-enoyl-CoA in the mitochondria. MAR03235 (EC 4.2.1.17), encoded by HADHA and EHHADH and ECHS1. PMID 9568246, 7923814, 9920399, 10407780.
- cis-(3S)-hydroxytetradec-5-enoyl-CoA + NAD+ -> 3-oxomyrist-5-enoyl-CoA + H+ + NADH in the mitochondria. MAR03236 (EC 1.1.1.35, 1.1.1.211), encoded by HSD17B10 and HADHA and HADH. PMID 8319713, 11427448, 9920399, 7923814.
- 3-oxomyrist-5-enoyl-CoA + CoA -> (3Z)-dodecenoyl-CoA + acetyl-CoA in the mitochondria. MAR03237 (EC 2.3.1.16, 1.1.1.211), encoded by HADHA and HADHB and ACAA2. PMID 9920399, 9568246, 7923814.
- (2E)-dodecenoyl-CoA <-> (3Z)-dodecenoyl-CoA in the mitochondria. 3-cis-Dodecenoyl-CoA delta3-cis-delta2-trans-isomerase (EC 5.3.3.8, 5.3.3.-), encoded by ECH1 or ECI1 or ECI2. PMID 8486162. Rhea 23719, 23716; KEGG R04100; MetaNetX MNXR97183.